One subsystem of gapfilled_cpd15793_c0 (C-CoMP-STC/GEM-mit1002), a genome-scale metabolic model of an organism or community that the file does not name: 5 reactions and 4 genes.
The model file names no subsystems; reactions are grouped by the subsystem or pathway that their identifiers have in BiGG, VMH, KEGG or MetaCyc, so a group may be only a fragment of its pathway.

1. 3-Oxopropanoate:NAD+ oxidoreductase (decarboxylating, CoA-acetylating), EC 1.2.1.18, 1.2.1.27
   NAD + CoA + 3-Oxopropanoate <-> NADH + CO2 + Acetyl-CoA  (cytosol)
   Genes: 3217

2. 3-aminopropanal:NAD+ oxidoreductase, EC 1.2.1.-, 1.2.1.19, 1.2.1.3
   NADH + 2 H+ + beta-Alanine <-> H2O + NAD + 3-Aminopropanal  (cytosol)
   Genes: 517 or 3212

3. (R)-Pantoate:beta-alanine ligase (AMP-forming), EC 6.3.2.1
   ATP + beta-Alanine + Pantoate -> PPi + AMP + 2 H+ + PAN  (cytosol)
   Genes: 3574

4. beta-alanine:2-oxoglutarate aminotransferase, EC 2.6.1.19, 2.6.1.55
   2-Oxoglutarate + beta-Alanine <-> L-Glutamate + 3-Oxopropanoate  (cytosol)

5. L-Alanine:3-oxopropanoate aminotransferase, EC 2.6.1.18
   L-Alanine + 3-Oxopropanoate <-> Pyruvate + beta-Alanine  (cytosol)

Subsystem: beta-Alanine metabolism